Pyruvate metabolism II: acetyl-CoA, acetogenesis from pyruvate in Shewanella pealeana ATCC 700345
Subsystem of Shewanella_pealeana_ATCC_700345_SEED_model (yw595/SEED), a genome-scale metabolic model of Shewanella pealeana ATCC 700345. It holds 4 reactions and 6 genes.

1. 2-(alpha-Hydroxyethyl)thiamine diphosphate:lipoamide (rxn02342), EC 1.2.4.1
   Lipoamide + 2-Hydroxyethyl-ThPP <=> TPP + S-Acetyldihydrolipoamide  (cytosol)
   Genes: peg.430

2. acetyl-CoA:enzyme N6-(dihydrolipoyl)lysine S-acetyltransferase (rxn01871), EC 2.3.1.12
   Acetyl-CoA + Dihydrolipoamide <=> CoA + S-Acetyldihydrolipoamide  (cytosol)
   Genes: peg.431

3. Acetaldehyde:NAD+ oxidoreductase (rxn00506), EC 1.2.1.5
   H2O + NAD + Acetaldehyde => NADH + Acetate + 2 H+  (cytosol)
   Genes: (peg.2207) or (peg.3502) or (peg.4109)

4. Acetyl phosphate phosphohydrolase (rxn00227), EC 3.6.1.7
   H2O + Acetylphosphate => Phosphate + Acetate + 2 H+  (cytosol)
   Genes: peg.1599

Genes: peg.430, peg.431, peg.2207, peg.3502, peg.4109, peg.1599